AGORA 1.03 Providencia rustigianii DSM 4541: Propanoate metabolism
Organism: Providencia rustigianii DSM 4541
7 reactions and 19 genes.

1. methylisocitrate lyase (MCITL2), EC 4.1.3.30
   (2S,3R)-3-hydroxybutane-1,2,3-tricarboxylate <=> pyruvate + Succinate  (cytosol)
   Genes: 500637.6.peg.2207 or 500637.6.peg.6159

2. 2-Oxobutanoate formate lyase (OBTFL), EC 2.3.1, 2.3.1.54
   2-Oxobutanoate + CoA => Formate + Propanoyl-CoA  (cytosol)
   Genes: 500637.6.peg.2322 or 500637.6.peg.3412 or 500637.6.peg.4346 or 500637.6.peg.4667 or 500637.6.peg.6043 or 500637.6.peg.765

3. 2-Methylcitrate Synthase (MCITS), EC 2.3.3.5
   H2O + Oxaloacetate + Propanoyl-CoA => 2-methylcitrate(3-) + CoA + H+  (cytosol)
   Genes: 500637.6.peg.2206 or 500637.6.peg.6160

4. 2-methylcitrate dehydratase (MCITD), EC 4.2.1.79
   2-methylcitrate(3-) => (Z)-but-2-ene-1,2,3-tricarboxylate + H2O  (cytosol)
   Genes: 500637.6.peg.2205 or 500637.6.peg.6161

5. Phosphate acetyltransferase (PTA2), EC 2.3.1.222, 2.3.1.8
   phosphate + Propanoyl-CoA => CoA + Propanoyl phosphate  (cytosol)
   Genes: 500637.6.peg.1681 or 500637.6.peg.5853

6. Propionate kinase (PPAKr), EC 2.7.2.15
   ADP + Propanoyl phosphate <=> ATP + propionate  (cytosol)
   Genes: 500637.6.peg.1682 or 500637.6.peg.5852

7. Acetate Coenzyme A Ligase (ADP-Forming) (ACCOAL), EC 6.2.1.13
   ATP + CoA + propionate => ADP + phosphate + Propanoyl-CoA  (cytosol)
   Genes: (500637.6.peg.1107 and 500637.6.peg.1108) or 500637.6.peg.5252